ATLASmodel_new (apachecolab/GEM-Generation-Pipeline): Reactions with no subsystem (part 433 of 453)
Organism: an organism or community that the file does not name
133845 reactions.

127083. R128009
   H2O + N-Acetyl-beta-D-mannosaminyl-1,4-N-acetyl-D-glucosaminyldiphosphoundecaprenol <=> Chitobiose + di-trans,poly-cis-Undecaprenyl diphosphate

127084. R129231
   H2O + Ar5Cer <=> Chitobiose + N-Acetyl-beta-D-glucosaminyl-(1->3)-beta-D-galactosyl-(1->4)-beta-D-glucosyl-(1<->1)-ceramide

127085. R128934
   H2O + beta-D-Galactosyl-(1->4)-N-acetyl-beta-D-glucosaminyl-(1->3)-beta-D-galactosyl-(1->4)-beta-D-glucosyl-(1<->1)-ceramide <=> D-Glucose + N-Acetyl-beta-D-glucosaminyl-(1->3)-beta-D-galactosyl-(1->4)-beta-D-glucosyl-(1<->1)-ceramide

127086. R128815
   H2O + 6F-alpha-D-Galactosylsucrose <=> D-Glucose + Sucrose

127087. R128823
   H2O + Isolychnose <=> D-Glucose + Melezitose

127088. R128825
   H2O + 5'-O-beta-D-Glucosylpyridoxine <=> D-Glucose + Pyridoxine

127089. R128829
   H2O + (1->6)-beta-D-Galactosylgalactogen <=> D-Glucose + Galactogen

127090. R108530
   Galactogen + Neolinustatin <=> (1->6)-beta-D-Galactosylgalactogen + Lotaustralin

127091. R108531
   Galactogen + Musennin <=> (1->6)-beta-D-Galactosylgalactogen + Desglucomusennin

127092. R108532
   Galactogen + Spinasaponin A <=> (1->6)-beta-D-Galactosylgalactogen + Oleanoic acid 3-O-glucuronide

127093. R108533
   Galactogen + Kalbreclasine <=> (1->6)-beta-D-Galactosylgalactogen + Narciclasine

127094. R108534
   Galactogen + Bougainvillein-r-I <=> (1->6)-beta-D-Galactosylgalactogen + Betanin

127095. R108537
   Galactogen + Decuroside III <=> (1->6)-beta-D-Galactosylgalactogen + Nodakenin

127096. R108540
   Galactogen + Avenacoside B <=> (1->6)-beta-D-Galactosylgalactogen + Avenacoside A

127097. R108541
   Galactogen + Deltonin <=> (1->6)-beta-D-Galactosylgalactogen + Yamogenin 3-O-neohesperidoside

127098. R108542
   Galactogen + Vernoflexuoside <=> (1->6)-beta-D-Galactosylgalactogen + Zaluzanin C

127099. R108544
   Galactogen + Geniposide <=> (1->6)-beta-D-Galactosylgalactogen + Genipin

127100. R108545
   Galactogen + Echinacoside <=> (1->6)-beta-D-Galactosylgalactogen + Verbascoside

127101. R108548
   Galactogen + Lactitol dihydrate <=> Mannitol + (1->6)-beta-D-Galactosylgalactogen

127102. R108550
   Galactogen + 2-(alpha-D-Mannosyl)-3-phosphoglycerate <=> 3-Phospho-D-glycerate + (1->6)-beta-D-Galactosylgalactogen

127103. R107960
   Linamarin + 2-(alpha-D-Mannosyl)-3-phosphoglycerate <=> 3-Phospho-D-glycerate + Linustatin

127104. R108116
   Stachyose + 2-(alpha-D-Mannosyl)-3-phosphoglycerate <=> 3-Phospho-D-glycerate + Verbascose

127105. R110391
   2-Acylglycerol + 2-(alpha-D-Mannosyl)-3-phosphoglycerate <=> 3-Phospho-D-glycerate + 2-Acyl-3-O-(beta-D-galactosyl)-sn-glycerol

127106. R128626
   H2O + 2-O-[2-O-(alpha-D-Mannopyranosyl)-alpha-D-glucopyranosyl]-3-phospho-D-glycerate <=> 3-Phospho-D-glycerate + Sophorose

127107. R129176
   H2O + 2-(alpha-D-Mannosyl)-3-phosphoglycerate <=> D-Glucose + 3-Phospho-D-glycerate

127108. R130779
   H2O + 3-(ADP)-glycerate <=> AMP + 3-Phospho-D-glycerate

127109. R132582
   H2O + Hydroxypyruvaldehyde phosphate <=> 3-Phospho-D-glycerate

127110. R133925
   Diphosphate + AMP + S-Methyl-3-phospho-1-thio-D-glycerate <=> ATP + 3-Phospho-D-glycerate + Methanethiol

127111. R129396
   Inosine + Methanethiol <=> H2O + 5'-S-Methyl-5'-thioinosine

127112. R129276
   H2O + 5'-S-Methyl-5'-thioinosine <=> Hypoxanthine + 5-Methylthio-D-ribose

127113. R127952
   Orthophosphate + 5-Methylthio-D-ribose <=> H2O + S-Methyl-5-thio-D-ribose 1-phosphate

127114. R129472
   Methanethiol + alpha-D-Ribose 1-phosphate <=> H2O + S-Methyl-5-thio-D-ribose 1-phosphate

127115. R129287
   H2O + IDP <=> Hypoxanthine + D-Ribose 5-diphosphate

127116. R129334
   H2O + 2'-Deoxyinosine 5'-phosphate <=> Hypoxanthine + 2-Deoxy-D-ribose 5-phosphate

127117. R129359
   H2O + Deoxyinosine <=> Hypoxanthine + Deoxyribose

127118. R108949
   Deoxyribose + Phosphatidylinositol-3,4,5-trisphosphate <=> 2-Deoxy-D-ribose 5-phosphate + 1-Phosphatidyl-1D-myo-inositol 3,5-bisphosphate

127119. R108957
   Deoxyribose + Nicotinic acid adenine dinucleotide phosphate <=> 2-Deoxy-D-ribose 5-phosphate + Deamino-NAD+

127120. R127720
   Orthophosphate + Deoxyribose <=> H2O + 2-Deoxy-D-ribose 5-phosphate

127121. R127949
   Orthophosphate + 2-Deoxy-D-ribose 5-phosphate <=> H2O + 2-Deoxy-D-ribose 1,5-bisphosphate

127122. R127950
   Orthophosphate + 2-Deoxy-D-ribose 1-phosphate <=> H2O + 2-Deoxy-D-ribose 1,5-bisphosphate

127123. R129317
   H2O + dTMP <=> Thymine + 2-Deoxy-D-ribose 5-phosphate

127124. R129340
   H2O + Deoxy-5-methylcytidylate <=> 2-Deoxy-D-ribose 5-phosphate + 5-Methylcytosine

127125. R129342
   H2O + 5-Methyl-2'-deoxycytidine <=> Deoxyribose + 5-Methylcytosine

127126. R127719
   Orthophosphate + Deoxyribose <=> H2O + 2-Deoxy-D-ribose 1-phosphate

127127. R130812
   H2O + D-Ribose 1-diphosphate <=> Orthophosphate + 2-Deoxy-D-ribose 1-phosphate

127128. R129322
   H2O + Deoxyadenosine <=> Adenine + Deoxyribose

127129. R129293
   H2O + ADP <=> Adenine + D-Ribose 5-diphosphate

127130. R129335
   H2O + N6-(delta2-Isopentenyl)-adenine <=> Adenine + Prenol

127131. R127659
   H2O + Dimethylallyl diphosphate <=> Diphosphate + Prenol

127132. R129259
   H2O + Isopentenyladenosine-5'-triphosphate <=> ATP + Prenol

127133. R129261
   H2O + Isopentenyladenosine-5'-diphosphate <=> ADP + Prenol

127134. R129263
   H2O + Isopentenyl adenosine <=> Adenosine + Prenol

127135. R129351
   H2O + N6-(delta2-Isopentenyl)-adenosine 5'-monophosphate <=> AMP + Prenol

127136. R127902
   H2O + 3''-Adenylylstreptomycin <=> Adenosine + Streptomycin 3''-phosphate

127137. R129412
   H2O + S-Adenosyl-L-methionine|S-Adenosylmethionine|AdoMet|SAM| <=> L-Methionine + Adenosine

127138. R129434
   H2O + S-Adenosylmethioninamine <=> Adenosine + 3-Methylthiopropanamine

127139. R129482
   H2O + S-Adenosyl-4-methylthio-2-oxobutanoate <=> Adenosine + 4-Methylthio-2-oxobutanoic acid

127140. R129492
   H2O + Se-Adenosyl-L-selenohomocysteine <=> Adenosine + Selenohomocysteine

127141. R131164
   H2O + 5'-Deoxy-5'-fluoroadenosine <=> Adenosine + Fluoride

127142. R131165
   H2O + 5-Deoxy-5-chloroadenosine <=> Adenosine + Cl-

127143. R131831
   ATP + (S)-3-Hydroxy-3-methylglutaryl-CoA <=> CO2 + Adenosine + Polyphosphate + 3-Methyl-vinylacetyl-CoA

127144. R131834
   ATP + (R)-5-Phosphomevalonate <=> CO2 + Adenosine + Polyphosphate + Isopentenyl phosphate

127145. R130707
   Orthophosphate + Isopentenyl phosphate <=> H2O + Isopentenyl diphosphate

127146. R131837
   ATP + (R)-5-Diphosphomevalonate <=> CO2 + Isopentenyl diphosphate + Adenosine + Polyphosphate

127147. R131838
   ATP + (R)-5-Diphosphomevalonate <=> CO2 + Diphosphate + AMP + Isopentenyl diphosphate

127148. R137650
   Isopentenyl diphosphate + poly-cis-Polyprenyl diphosphate <=> Diphosphate + poly-cis-Polyprenyl diphosphate longer by one C5 unit

127149. R137652
   Isopentenyl diphosphate + trans,trans,cis-Geranylgeranyl diphosphate <=> Diphosphate + di-trans,poly-cis-Pentaprenyl diphosphate

127150. R137658
   Isopentenyl diphosphate + di-trans,poly-cis-Pentaprenyl diphosphate <=> Diphosphate + di-trans,poly-cis-Hexaprenyl diphosphate

127151. R137654
   Isopentenyl diphosphate + di-trans,poly-cis-Hexaprenyl diphosphate <=> Diphosphate + di-trans,poly-cis-Heptaprenyl diphosphate

127152. R137657
   Isopentenyl diphosphate + di-trans,poly-cis-Heptaprenyl diphosphate <=> Diphosphate + di-trans,poly-cis-Octaprenyl diphosphate

127153. R137656
   Isopentenyl diphosphate + di-trans,poly-cis-Octaprenyl diphosphate <=> Diphosphate + di-trans,poly-cis-Nonaprenyl diphosphate

127154. R137655
   Isopentenyl diphosphate + all-trans-Nonaprenyl diphosphate <=> Diphosphate + all-trans-Decaprenyl diphosphate

127155. R127566
   H2O + ITP <=> Inosine + Polyphosphate

127156. R127641
   H2O + IDP <=> Diphosphate + Inosine

127157. R130564
   H2O + N6,N6-Dimethyladenosine <=> Inosine + Dimethylamine

127158. R131415
   Sarcosine <=> CO2 + Dimethylamine

127159. R133150
   Hordenine <=> Dimethylamine + 4-Hydroxystyrene

127160. R133159
   gamma-Glutamyltyramine <=> L-Glutamine + 4-Hydroxystyrene

127161. R129986
   H2O + N-Acyl-L-glutamine <=> Carboxylate + L-Glutamine

127162. R126800
   H2O + CDP-acylglycerol <=> Carboxylate + CDP-glycerol

127163. R133373
   CMP + Glycerol 1,2-cyclic phosphate <=> CDP-glycerol

127164. R126808
   H2O + O-Acyltropine <=> Carboxylate + Tropine

127165. R126813
   H2O + Long-chain ester <=> Carboxylate + Primary alcohol

127166. R131171
   H2O + 1-Haloalkane <=> Primary alcohol + Halide

127167. R131521
   (R)-2-Hydroxyacid <=> CO2 + Primary alcohol

127168. R131173
   H2O + Haloacetate <=> Glycolate + Halide

127169. R131197
   H2O + Fluoroacetate <=> Glycolate + Fluoride

127170. R131408
   Glycolate <=> CO2 + Methanol

127171. R129447
   H2O + S-Methyl-L-methionine <=> L-Methionine + Methanol

127172. R129455
   H2O + m7G(5')pppR-mRNA <=> Methanol + G(5')pppPur-mRNA

127173. R129457
   H2O + Dimethyl selenide <=> Methanol + Methaneselenol

127174. R129481
   H2O + S,S-Dimethyl-beta-propiothetin <=> Methanol + 3-(Methylthio)propanoate

127175. R129486
   H2O + L-Selenomethionine <=> Methanol + Selenohomocysteine

127176. R129507
   Methanol + 2-Mercaptobenzothiazole <=> H2O + 2-Methylthiobenzothiazole

127177. R129510
   H2O + Acriflavine <=> Methanol + 2 Proflavine

127178. R129516
   Glutathione + Methanol <=> H2O + S-Methyl GSH

127179. R129527
   H2O + Chelerythrine <=> Methanol + Norchelerythrine

127180. R129559
   H2O + 7-Methylxanthosine <=> Methanol + Xanthosine

127181. R129562
   Methanol + Thiopurine <=> H2O + 6-Methylmercaptopurine

127182. R129563
   Methanol + 6-Thioinosine-5'-monophosphate <=> H2O + 6-Methylthiopurine 5'-monophosphate ribonucleotide

127183. R129567
   Methanol + Apocytochrome c <=> H2O + Protein L-cysteine + Protein S-methyl-L-cysteine

127184. R129571
   Long-chain carboxylate + Apocytochrome c <=> H2O + Protein L-cysteine + Acyl-protein thioester

127185. R131815
   [Ribosomal protein S12]-3-thioaspartate <=> CO2 + Protein L-cysteine

127186. R131822
   CO2 + Apocytochrome c <=> Protein L-cysteine + [Ribosomal protein S12]-3-thioaspartate

127187. R133271
   Apocytochrome c <=> Hydrogen sulfide + Protein L-cysteine + Thyroglobulin dehydroalanine

127188. R132381
   Tropomyosin <=> H2O + Thyroglobulin dehydroalanine

127189. R133272
   Protein L-cysteine <=> Hydrogen sulfide + Thyroglobulin dehydroalanine

127190. R133275
   Protein S-methyl-L-cysteine <=> Methanethiol + Thyroglobulin dehydroalanine

127191. R129402
   Methanethiol + 3-Hydroxypropionyl-CoA <=> H2O + 3-(Methylthio)propanoyl-CoA

127192. R125331
   (S)-3-Hydroxyoctanoyl-CoA + 3-(Methylthio)propanoate <=> 3-Hydroxyoctanoate + 3-(Methylthio)propanoyl-CoA

127193. R125069
   (3R)-3-Hydroxyoctanoyl-[acyl-carrier protein] + Octanoic acid <=> Octanoyl-[acp] + 3-Hydroxyoctanoate

127194. R125070
   (3R)-3-Hydroxyoctanoyl-[acyl-carrier protein] + Tetradecanoic acid <=> Tetradecanoyl-[acp] + 3-Hydroxyoctanoate

127195. R125237
   (2S)-2-Methylacyl-CoA + 3-Hydroxyoctanoate <=> (S)-3-Hydroxyoctanoyl-CoA + 2-Arylpropionate

127196. R125319
   (S)-3-Hydroxyoctanoyl-CoA + 3-Hydroxyisovalerate <=> 3-Hydroxyisovaleryl-CoA + 3-Hydroxyoctanoate

127197. R125322
   (S)-3-Hydroxyoctanoyl-CoA + L-threo-3-Methylmalate <=> L-erythro-3-Methylmalyl-CoA + 3-Hydroxyoctanoate

127198. R125329
   Benzoyl acetyl-CoA + 3-Hydroxyoctanoate <=> (S)-3-Hydroxyoctanoyl-CoA + 3-Oxo-3-phenylpropanoate

127199. R125330
   (S)-3-Hydroxyoctanoyl-CoA + 2-Oxo-delta3-4,5,5-trimethylcyclopentenylacetate <=> [(1R)-2,2,3-Trimethyl-5-oxocyclopent-3-enyl]acetyl-CoA + 3-Hydroxyoctanoate

127200. R125332
   Docosanoyl-CoA + 3-Hydroxyoctanoate <=> (S)-3-Hydroxyoctanoyl-CoA + Docosanoic acid

127201. R125334
   Tetracosanoyl-CoA + 3-Hydroxyoctanoate <=> (S)-3-Hydroxyoctanoyl-CoA + Tetracosanoic acid

127202. R125336
   (+)-7-Isojasmonic acid CoA + 3-Hydroxyoctanoate <=> (S)-3-Hydroxyoctanoyl-CoA + (-)-Jasmonic acid

127203. R125337
   (S)-3-Hydroxyoctanoyl-CoA + Benzylsuccinate <=> Benzylsuccinyl-CoA + 3-Hydroxyoctanoate

127204. R125338
   (S)-3-Hydroxyoctanoyl-CoA + Cyclohexane-1-carboxylate <=> Cyclohexane-1-carboxyl-CoA + 3-Hydroxyoctanoate

127205. R125339
   (S)-3-Hydroxyoctanoyl-CoA + 3-Isopropyl-3-butenoic acid <=> 3-Isopropylbut-3-enoyl-CoA + 3-Hydroxyoctanoate

127206. R125342
   (S)-3-Hydroxyoctanoyl-CoA + (3R)-3-Isopropenyl-6-oxoheptanoate <=> (3R)-3-Isopropenyl-6-oxoheptanoyl-CoA + 3-Hydroxyoctanoate

127207. R126194
   trans-2-Methyl-5-isopropylhexa-2,5-dienoyl-CoA + 3-Hydroxyoctanoate <=> (S)-3-Hydroxyoctanoyl-CoA + trans-2-Methyl-5-isopropylhexa-2,5-dienoic acid

127208. R126236
   5-Hydroxyferuloyl-CoA + 3-Hydroxyoctanoate <=> (S)-3-Hydroxyoctanoyl-CoA + 5-Hydroxyferulic acid methyl ester

127209. R126320
   Phenylglyoxylyl-CoA + 3-Hydroxyoctanoate <=> alpha-Oxo-benzeneacetic acid + (S)-3-Hydroxyoctanoyl-CoA

127210. R125704
   Tetradecanoic acid + Phenylglyoxylyl-CoA <=> alpha-Oxo-benzeneacetic acid + Tetradecanoyl-CoA

127211. R125710
   Icosanoic acid + Phenylglyoxylyl-CoA <=> Eicosanoyl-CoA + alpha-Oxo-benzeneacetic acid

127212. R123936
   Eicosanoyl-CoA + Benzylsuccinate <=> Icosanoic acid + Benzylsuccinyl-CoA

127213. R123937
   Eicosanoyl-CoA + Cyclohexane-1-carboxylate <=> Icosanoic acid + Cyclohexane-1-carboxyl-CoA

127214. R123938
   Eicosanoyl-CoA + 3-Isopropyl-3-butenoic acid <=> Icosanoic acid + 3-Isopropylbut-3-enoyl-CoA

127215. R123941
   Eicosanoyl-CoA + (3R)-3-Isopropenyl-6-oxoheptanoate <=> Icosanoic acid + (3R)-3-Isopropenyl-6-oxoheptanoyl-CoA

127216. R124848
   2-Methylbut-2-enoyl-CoA + Icosanoic acid <=> Eicosanoyl-CoA + Tiglic acid

127217. R125102
   3alpha,7alpha-Dihydroxy-5beta-cholestanoyl-CoA + Icosanoic acid <=> Eicosanoyl-CoA + 3alpha,7alpha-Dihydroxy-5beta-cholestanate

127218. R125711
   Icosanoic acid + 3-Methylfumaryl-CoA <=> Mesaconate + Eicosanoyl-CoA

127219. R125553
   2-Methylfumaryl-CoA + Tetracosanoic acid <=> Mesaconate + Tetracosanoyl-CoA

127220. R125253
   (2S)-2-Methylacyl-CoA + Tetracosanoic acid <=> 2-Arylpropionate + Tetracosanoyl-CoA

127221. R125471
   Tetracosanoyl-CoA + 3-Hydroxyisovalerate <=> 3-Hydroxyisovaleryl-CoA + Tetracosanoic acid

127222. R125238
   (2S)-2-Methylacyl-CoA + 3-Hydroxyisovalerate <=> 3-Hydroxyisovaleryl-CoA + 2-Arylpropionate

127223. R125459
   L-erythro-3-Methylmalyl-CoA + 3-Hydroxyisovalerate <=> 3-Hydroxyisovaleryl-CoA + L-threo-3-Methylmalate

127224. R125466
   Benzoyl acetyl-CoA + 3-Hydroxyisovalerate <=> 3-Hydroxyisovaleryl-CoA + 3-Oxo-3-phenylpropanoate

127225. R125467
   3-Hydroxyisovaleryl-CoA + 2-Oxo-delta3-4,5,5-trimethylcyclopentenylacetate <=> [(1R)-2,2,3-Trimethyl-5-oxocyclopent-3-enyl]acetyl-CoA + 3-Hydroxyisovalerate

127226. R125468
   3-Hydroxyisovaleryl-CoA + 3-(Methylthio)propanoate <=> 3-Hydroxyisovalerate + 3-(Methylthio)propanoyl-CoA

127227. R125469
   Docosanoyl-CoA + 3-Hydroxyisovalerate <=> 3-Hydroxyisovaleryl-CoA + Docosanoic acid

127228. R125473
   (+)-7-Isojasmonic acid CoA + 3-Hydroxyisovalerate <=> 3-Hydroxyisovaleryl-CoA + (-)-Jasmonic acid

127229. R125474
   3-Hydroxyisovaleryl-CoA + Benzylsuccinate <=> Benzylsuccinyl-CoA + 3-Hydroxyisovalerate

127230. R125475
   3-Hydroxyisovaleryl-CoA + Cyclohexane-1-carboxylate <=> Cyclohexane-1-carboxyl-CoA + 3-Hydroxyisovalerate

127231. R125476
   3-Hydroxyisovaleryl-CoA + 3-Isopropyl-3-butenoic acid <=> 3-Isopropylbut-3-enoyl-CoA + 3-Hydroxyisovalerate

127232. R125479
   3-Hydroxyisovaleryl-CoA + (3R)-3-Isopropenyl-6-oxoheptanoate <=> (3R)-3-Isopropenyl-6-oxoheptanoyl-CoA + 3-Hydroxyisovalerate

127233. R126195
   trans-2-Methyl-5-isopropylhexa-2,5-dienoyl-CoA + 3-Hydroxyisovalerate <=> 3-Hydroxyisovaleryl-CoA + trans-2-Methyl-5-isopropylhexa-2,5-dienoic acid

127234. R126237
   5-Hydroxyferuloyl-CoA + 3-Hydroxyisovalerate <=> 5-Hydroxyferulic acid methyl ester + 3-Hydroxyisovaleryl-CoA

127235. R125709
   Tetradecanoic acid + 5-Hydroxyferuloyl-CoA <=> Tetradecanoyl-CoA + 5-Hydroxyferulic acid methyl ester

127236. R124847
   2-Methylbut-2-enoyl-CoA + Tetradecanoic acid <=> Tetradecanoyl-CoA + Tiglic acid

127237. R125101
   3alpha,7alpha-Dihydroxy-5beta-cholestanoyl-CoA + Tetradecanoic acid <=> Tetradecanoyl-CoA + 3alpha,7alpha-Dihydroxy-5beta-cholestanate

127238. R125705
   Tetradecanoic acid + 3-Methylfumaryl-CoA <=> Mesaconate + Tetradecanoyl-CoA

127239. R125555
   2-Methylfumaryl-CoA + (-)-Jasmonic acid <=> Mesaconate + (+)-7-Isojasmonic acid CoA

127240. R125255
   (2S)-2-Methylacyl-CoA + (-)-Jasmonic acid <=> 2-Arylpropionate + (+)-7-Isojasmonic acid CoA

127241. R125508
   L-threo-3-Methylmalate + (+)-7-Isojasmonic acid CoA <=> L-erythro-3-Methylmalyl-CoA + (-)-Jasmonic acid

127242. R124841
   2-Methylbut-2-enoyl-CoA + L-threo-3-Methylmalate <=> L-erythro-3-Methylmalyl-CoA + Tiglic acid

127243. R125095
   3alpha,7alpha-Dihydroxy-5beta-cholestanoyl-CoA + L-threo-3-Methylmalate <=> 3alpha,7alpha-Dihydroxy-5beta-cholestanate + L-erythro-3-Methylmalyl-CoA

127244. R125103
   3alpha,7alpha-Dihydroxy-5beta-cholestanoyl-CoA + (6Z,9Z,12Z)-Octadecatrienoic acid <=> gamma-Linolenoyl-CoA + 3alpha,7alpha-Dihydroxy-5beta-cholestanate

127245. R124740
   gamma-Linolenoyl-CoA + 2-Oxo-delta3-4,5,5-trimethylcyclopentenylacetate <=> (6Z,9Z,12Z)-Octadecatrienoic acid + [(1R)-2,2,3-Trimethyl-5-oxocyclopent-3-enyl]acetyl-CoA

127246. R124747
   gamma-Linolenoyl-CoA + Benzylsuccinate <=> (6Z,9Z,12Z)-Octadecatrienoic acid + Benzylsuccinyl-CoA

127247. R124748
   gamma-Linolenoyl-CoA + Cyclohexane-1-carboxylate <=> (6Z,9Z,12Z)-Octadecatrienoic acid + Cyclohexane-1-carboxyl-CoA

127248. R124749
   gamma-Linolenoyl-CoA + 3-Isopropyl-3-butenoic acid <=> (6Z,9Z,12Z)-Octadecatrienoic acid + 3-Isopropylbut-3-enoyl-CoA

127249. R124752
   gamma-Linolenoyl-CoA + (3R)-3-Isopropenyl-6-oxoheptanoate <=> (6Z,9Z,12Z)-Octadecatrienoic acid + (3R)-3-Isopropenyl-6-oxoheptanoyl-CoA

127250. R124849
   2-Methylbut-2-enoyl-CoA + (6Z,9Z,12Z)-Octadecatrienoic acid <=> gamma-Linolenoyl-CoA + Tiglic acid

127251. R125716
   (6Z,9Z,12Z)-Octadecatrienoic acid + Phenylglyoxylyl-CoA <=> alpha-Oxo-benzeneacetic acid + gamma-Linolenoyl-CoA

127252. R125722
   (9Z,12Z,15Z)-Octadecatrienoic acid + Phenylglyoxylyl-CoA <=> alpha-Oxo-benzeneacetic acid + (9Z,12Z,15Z)-Octadecatrienoyl-CoA

127253. R125498
   L-erythro-3-Methylmalyl-CoA + (9Z,12Z,15Z)-Octadecatrienoic acid <=> L-threo-3-Methylmalate + (9Z,12Z,15Z)-Octadecatrienoyl-CoA

127254. R125732
   (9Z,12Z,15Z)-Octadecatrienoic acid + (+)-7-Isojasmonic acid CoA <=> (-)-Jasmonic acid + (9Z,12Z,15Z)-Octadecatrienoyl-CoA

127255. R125735
   (9Z,12Z,15Z)-Octadecatrienoic acid + Docosanoyl-CoA <=> Docosanoic acid + (9Z,12Z,15Z)-Octadecatrienoyl-CoA

127256. R125736
   (9Z,12Z,15Z)-Octadecatrienoic acid + Tetracosanoyl-CoA <=> Tetracosanoic acid + (9Z,12Z,15Z)-Octadecatrienoyl-CoA

127257. R125738
   Erucic acid + (9Z,12Z,15Z)-Octadecatrienoyl-CoA <=> (9Z,12Z,15Z)-Octadecatrienoic acid + Docosenoyl-CoA

127258. R125850
   Benzoyl acetyl-CoA + Erucic acid <=> 3-Oxo-3-phenylpropanoate + Docosenoyl-CoA

127259. R125883
   [(1R)-2,2,3-Trimethyl-5-oxocyclopent-3-enyl]acetyl-CoA + Erucic acid <=> 2-Oxo-delta3-4,5,5-trimethylcyclopentenylacetate + Docosenoyl-CoA

127260. R125925
   3-(Methylthio)propanoate + Docosenoyl-CoA <=> Erucic acid + 3-(Methylthio)propanoyl-CoA

127261. R125503
   L-erythro-3-Methylmalyl-CoA + 3-(Methylthio)propanoate <=> L-threo-3-Methylmalate + 3-(Methylthio)propanoyl-CoA

127262. R125751
   3-(Methylthio)propanoate + (9Z,12Z,15Z)-Octadecatrienoyl-CoA <=> (9Z,12Z,15Z)-Octadecatrienoic acid + 3-(Methylthio)propanoyl-CoA

127263. R125859
   Benzoyl acetyl-CoA + 3-(Methylthio)propanoate <=> 3-Oxo-3-phenylpropanoate + 3-(Methylthio)propanoyl-CoA

127264. R125893
   2-Oxo-delta3-4,5,5-trimethylcyclopentenylacetate + 3-(Methylthio)propanoyl-CoA <=> [(1R)-2,2,3-Trimethyl-5-oxocyclopent-3-enyl]acetyl-CoA + 3-(Methylthio)propanoate

127265. R124855
   2-Methylbut-2-enoyl-CoA + 2-Oxo-delta3-4,5,5-trimethylcyclopentenylacetate <=> [(1R)-2,2,3-Trimethyl-5-oxocyclopent-3-enyl]acetyl-CoA + Tiglic acid

127266. R125109
   3alpha,7alpha-Dihydroxy-5beta-cholestanoyl-CoA + 2-Oxo-delta3-4,5,5-trimethylcyclopentenylacetate <=> 3alpha,7alpha-Dihydroxy-5beta-cholestanate + [(1R)-2,2,3-Trimethyl-5-oxocyclopent-3-enyl]acetyl-CoA

127267. R125108
   3alpha,7alpha-Dihydroxy-5beta-cholestanoyl-CoA + 3-Oxo-3-phenylpropanoate <=> 3alpha,7alpha-Dihydroxy-5beta-cholestanate + Benzoyl acetyl-CoA

127268. R125110
   3alpha,7alpha-Dihydroxy-5beta-cholestanoyl-CoA + 3-Methylbutanoic acid <=> 3-Methylbutanoyl-CoA + 3alpha,7alpha-Dihydroxy-5beta-cholestanate

127269. R124593
   3-Methylbutanoyl-CoA + 3-Isopropyl-3-butenoic acid <=> 3-Methylbutanoic acid + 3-Isopropylbut-3-enoyl-CoA

127270. R124596
   3-Methylbutanoic acid + (3R)-3-Isopropenyl-6-oxoheptanoyl-CoA <=> 3-Methylbutanoyl-CoA + (3R)-3-Isopropenyl-6-oxoheptanoate

127271. R124856
   2-Methylbut-2-enoyl-CoA + 3-Methylbutanoic acid <=> 3-Methylbutanoyl-CoA + Tiglic acid

127272. R125905
   3-Methylbutanoic acid + Phenylglyoxylyl-CoA <=> alpha-Oxo-benzeneacetic acid + 3-Methylbutanoyl-CoA

127273. R125831
   Phenylacetic acid + Phenylglyoxylyl-CoA <=> Phenylacetyl-CoA + alpha-Oxo-benzeneacetic acid

127274. R125837
   3-Oxo-3-phenylpropanoate + Phenylglyoxylyl-CoA <=> alpha-Oxo-benzeneacetic acid + Benzoyl acetyl-CoA

127275. R125870
   2-Oxo-delta3-4,5,5-trimethylcyclopentenylacetate + Phenylglyoxylyl-CoA <=> alpha-Oxo-benzeneacetic acid + [(1R)-2,2,3-Trimethyl-5-oxocyclopent-3-enyl]acetyl-CoA

127276. R125912
   3-(Methylthio)propanoate + Phenylglyoxylyl-CoA <=> alpha-Oxo-benzeneacetic acid + 3-(Methylthio)propanoyl-CoA

127277. R125920
   3-(Methylthio)propanoate + (+)-7-Isojasmonic acid CoA <=> (-)-Jasmonic acid + 3-(Methylthio)propanoyl-CoA

127278. R125921
   3-(Methylthio)propanoate + Citronellyl-CoA <=> Citronellate + 3-(Methylthio)propanoyl-CoA

127279. R125846
   Benzoyl acetyl-CoA + Citronellate <=> 3-Oxo-3-phenylpropanoate + Citronellyl-CoA

127280. R125879
   2-Oxo-delta3-4,5,5-trimethylcyclopentenylacetate + Citronellyl-CoA <=> [(1R)-2,2,3-Trimethyl-5-oxocyclopent-3-enyl]acetyl-CoA + Citronellate

127281. R125951
   Docosanoic acid + Citronellyl-CoA <=> Citronellate + Docosanoyl-CoA

127282. R125980
   Erucic acid + Citronellyl-CoA <=> Citronellate + Docosenoyl-CoA

127283. R126008
   Tetracosanoic acid + Citronellyl-CoA <=> Citronellate + Tetracosanoyl-CoA

127284. R126035
   (15Z)-Tetracosenoic acid + Citronellyl-CoA <=> Citronellate + Tetracosenoyl-CoA

127285. R126063
   (+)-7-Isojasmonic acid CoA + Citronellate <=> (-)-Jasmonic acid + Citronellyl-CoA

127286. R126088
   Benzylsuccinate + Citronellyl-CoA <=> Benzylsuccinyl-CoA + Citronellate

127287. R126114
   Cyclohexane-1-carboxylate + Citronellyl-CoA <=> Cyclohexane-1-carboxyl-CoA + Citronellate

127288. R126139
   Ecgonine + Citronellyl-CoA <=> Pseudoecgonyl-CoA + Citronellate

127289. R125900
   2-Oxo-delta3-4,5,5-trimethylcyclopentenylacetate + Pseudoecgonyl-CoA <=> [(1R)-2,2,3-Trimethyl-5-oxocyclopent-3-enyl]acetyl-CoA + Ecgonine

127290. R125249
   (2S)-2-Methylacyl-CoA + 2-Oxo-delta3-4,5,5-trimethylcyclopentenylacetate <=> 2-Arylpropionate + [(1R)-2,2,3-Trimethyl-5-oxocyclopent-3-enyl]acetyl-CoA

127291. R125241
   (2S)-2-Methylacyl-CoA + L-threo-3-Methylmalate <=> L-erythro-3-Methylmalyl-CoA + 2-Arylpropionate

127292. R125501
   L-threo-3-Methylmalate + Benzoyl acetyl-CoA <=> L-erythro-3-Methylmalyl-CoA + 3-Oxo-3-phenylpropanoate

127293. R125502
   L-erythro-3-Methylmalyl-CoA + 2-Oxo-delta3-4,5,5-trimethylcyclopentenylacetate <=> L-threo-3-Methylmalate + [(1R)-2,2,3-Trimethyl-5-oxocyclopent-3-enyl]acetyl-CoA

127294. R125504
   L-threo-3-Methylmalate + Docosanoyl-CoA <=> L-erythro-3-Methylmalyl-CoA + Docosanoic acid

127295. R125506
   L-threo-3-Methylmalate + Tetracosanoyl-CoA <=> L-erythro-3-Methylmalyl-CoA + Tetracosanoic acid

127296. R125509
   L-erythro-3-Methylmalyl-CoA + Benzylsuccinate <=> L-threo-3-Methylmalate + Benzylsuccinyl-CoA

127297. R125510
   L-erythro-3-Methylmalyl-CoA + Cyclohexane-1-carboxylate <=> L-threo-3-Methylmalate + Cyclohexane-1-carboxyl-CoA

127298. R125511
   L-erythro-3-Methylmalyl-CoA + 3-Isopropyl-3-butenoic acid <=> L-threo-3-Methylmalate + 3-Isopropylbut-3-enoyl-CoA

127299. R125514
   L-erythro-3-Methylmalyl-CoA + (3R)-3-Isopropenyl-6-oxoheptanoate <=> L-threo-3-Methylmalate + (3R)-3-Isopropenyl-6-oxoheptanoyl-CoA

127300. R125563
   L-threo-3-Methylmalate + 3-Methylfumaryl-CoA <=> Mesaconate + L-erythro-3-Methylmalyl-CoA

127301. R125556
   2-Methylfumaryl-CoA + Benzylsuccinate <=> Mesaconate + Benzylsuccinyl-CoA

127302. R125557
   2-Methylfumaryl-CoA + Cyclohexane-1-carboxylate <=> Mesaconate + Cyclohexane-1-carboxyl-CoA

127303. R125558
   2-Methylfumaryl-CoA + 3-Isopropyl-3-butenoic acid <=> Mesaconate + 3-Isopropylbut-3-enoyl-CoA

127304. R125561
   2-Methylfumaryl-CoA + (3R)-3-Isopropenyl-6-oxoheptanoate <=> Mesaconate + (3R)-3-Isopropenyl-6-oxoheptanoyl-CoA

127305. R125693
   2-Arylpropionate + 3-Methylfumaryl-CoA <=> Mesaconate + (2S)-2-Methylacyl-CoA

127306. R125717
   (6Z,9Z,12Z)-Octadecatrienoic acid + 3-Methylfumaryl-CoA <=> Mesaconate + gamma-Linolenoyl-CoA

127307. R125743
   (9Z,12Z,15Z)-Octadecatrienoic acid + 3-Methylfumaryl-CoA <=> Mesaconate + (9Z,12Z,15Z)-Octadecatrienoyl-CoA

127308. R125739
   (15Z)-Tetracosenoic acid + (9Z,12Z,15Z)-Octadecatrienoyl-CoA <=> (9Z,12Z,15Z)-Octadecatrienoic acid + Tetracosenoyl-CoA

127309. R125851
   Benzoyl acetyl-CoA + (15Z)-Tetracosenoic acid <=> 3-Oxo-3-phenylpropanoate + Tetracosenoyl-CoA

127310. R125884
   [(1R)-2,2,3-Trimethyl-5-oxocyclopent-3-enyl]acetyl-CoA + (15Z)-Tetracosenoic acid <=> 2-Oxo-delta3-4,5,5-trimethylcyclopentenylacetate + Tetracosenoyl-CoA

127311. R125926
   3-(Methylthio)propanoate + Tetracosenoyl-CoA <=> (15Z)-Tetracosenoic acid + 3-(Methylthio)propanoyl-CoA

127312. R125922
   3-(Methylthio)propanoate + Docosanoyl-CoA <=> Docosanoic acid + 3-(Methylthio)propanoyl-CoA

127313. R125923
   3-(Methylthio)propanoate + Tetracosanoyl-CoA <=> Tetracosanoic acid + 3-(Methylthio)propanoyl-CoA

127314. R125928
   3-(Methylthio)propanoate + beta-Phenylalanoyl-CoA <=> L-beta-Phenylalanine + 3-(Methylthio)propanoyl-CoA

127315. R125741
   (9Z,12Z,15Z)-Octadecatrienoyl-CoA + L-beta-Phenylalanine <=> (9Z,12Z,15Z)-Octadecatrienoic acid + beta-Phenylalanoyl-CoA

127316. R125886
   2-Oxo-delta3-4,5,5-trimethylcyclopentenylacetate + beta-Phenylalanoyl-CoA <=> [(1R)-2,2,3-Trimethyl-5-oxocyclopent-3-enyl]acetyl-CoA + L-beta-Phenylalanine

127317. R125957
   Docosanoyl-CoA + L-beta-Phenylalanine <=> Docosanoic acid + beta-Phenylalanoyl-CoA

127318. R125985
   Erucic acid + beta-Phenylalanoyl-CoA <=> Docosenoyl-CoA + L-beta-Phenylalanine

127319. R125954
   Erucic acid + Docosanoyl-CoA <=> Docosanoic acid + Docosenoyl-CoA

127320. R125971
   Erucic acid + Phenylglyoxylyl-CoA <=> alpha-Oxo-benzeneacetic acid + Docosenoyl-CoA

127321. R125979
   Erucic acid + (+)-7-Isojasmonic acid CoA <=> (-)-Jasmonic acid + Docosenoyl-CoA

127322. R125981
   Erucic acid + Tetracosanoyl-CoA <=> Tetracosanoic acid + Docosenoyl-CoA

127323. R125983
   Erucic acid + Tetracosenoyl-CoA <=> (15Z)-Tetracosenoic acid + Docosenoyl-CoA

127324. R125986
   Erucic acid + 3-Methylfumaryl-CoA <=> Mesaconate + Docosenoyl-CoA

127325. R125988
   Erucic acid + 2-Oxoglutaryl-CoA <=> 2-Oxoglutarate + Docosenoyl-CoA

127326. R125989
   Erucic acid + (E)-4-(Trimethylammonio)but-2-enoyl-CoA <=> (E)-4-(Trimethylammonio)but-2-enoate + Docosenoyl-CoA

127327. R125990
   Erucic acid + 3-[(3aS,4S,7aS)-7a-Methyl-1,5-dioxo-octahydro-1H-inden-4-yl]propanoyl-CoA <=> Docosenoyl-CoA + 3-[(3aS,4S,7aS)-7a-Methyl-1,5-dioxo-octahydro-1H-inden-4-yl]propanoate

127328. R125991
   Erucic acid + (25S)-3-Oxocholest-4-en-26-oyl-CoA <=> Docosenoyl-CoA + (25S)-3-Oxocholest-4-en-26-oate

127329. R125992
   Erucic acid + Benzylsuccinyl-CoA <=> Benzylsuccinate + Docosenoyl-CoA

127330. R125993
   Erucic acid + Cyclohexane-1-carboxyl-CoA <=> Cyclohexane-1-carboxylate + Docosenoyl-CoA

127331. R125994
   Erucic acid + (3R)-3-Isopropenyl-6-oxoheptanoyl-CoA <=> (3R)-3-Isopropenyl-6-oxoheptanoate + Docosenoyl-CoA

127332. R125995
   Erucic acid + trans-2-Methyl-5-isopropylhexa-2,5-dienoyl-CoA <=> trans-2-Methyl-5-isopropylhexa-2,5-dienoic acid + Docosenoyl-CoA

127333. R125996
   Erucic acid + 3-Isopropylbut-3-enoyl-CoA <=> 3-Isopropyl-3-butenoic acid + Docosenoyl-CoA

127334. R125997
   Erucic acid + 5-Hydroxyferuloyl-CoA <=> 5-Hydroxyferulic acid methyl ester + Docosenoyl-CoA

127335. R125998
   Erucic acid + Pseudoecgonyl-CoA <=> Ecgonine + Docosenoyl-CoA

127336. R126458
   Docosenoyl-CoA + Aluminum acetoacetate <=> 2 Acetoacetate + Acetoacetyl-CoA + Erucic acid

127337. R126423
   OPC8-CoA + Aluminum acetoacetate <=> 2 Acetoacetate + Acetoacetyl-CoA + 8-[(1R,2R)-3-Oxo-2-{(Z)-pent-2-enyl}cyclopentyl]octanoate

127338. R126424
   (+)-7-Isojasmonic acid CoA + Aluminum acetoacetate <=> 2 Acetoacetate + Acetoacetyl-CoA + (-)-Jasmonic acid

127339. R126433
   Citronellyl-CoA + Aluminum acetoacetate <=> 2 Acetoacetate + Acetoacetyl-CoA + Citronellate

127340. R126163
   (3R)-3-Isopropenyl-6-oxoheptanoate + Citronellyl-CoA <=> (3R)-3-Isopropenyl-6-oxoheptanoyl-CoA + Citronellate

127341. R126182
   trans-2-Methyl-5-isopropylhexa-2,5-dienoyl-CoA + Citronellate <=> trans-2-Methyl-5-isopropylhexa-2,5-dienoic acid + Citronellyl-CoA

127342. R126203
   3-Isopropyl-3-butenoic acid + Citronellyl-CoA <=> 3-Isopropylbut-3-enoyl-CoA + Citronellate

127343. R126224
   5-Hydroxyferuloyl-CoA + Citronellate <=> 5-Hydroxyferulic acid methyl ester + Citronellyl-CoA

127344. R126294
   Sulfoacetate + Citronellyl-CoA <=> Citronellate + Sulfoacetyl-CoA

127345. R126308
   Phenylglyoxylyl-CoA + Citronellate <=> alpha-Oxo-benzeneacetic acid + Citronellyl-CoA

127346. R126377
   (11Z,14Z,17Z)-Icosatrienoyl-CoA + Citronellate <=> Citronellyl-CoA + Icosatrienoic acid

127347. R126410
   3-Hydroxy-5-oxohexanoate + Citronellyl-CoA <=> 3-Hydroxy-5-oxohexanoyl-CoA + Citronellate

127348. R126376
   (11Z,14Z,17Z)-Icosatrienoyl-CoA + 3-Hydroxy-5-oxohexanoate <=> 3-Hydroxy-5-oxohexanoyl-CoA + Icosatrienoic acid

127349. R126411
   3-Hydroxy-5-oxohexanoyl-CoA + Icosenoic acid <=> 3-Hydroxy-5-oxohexanoate + Icosenoyl-CoA

127350. R126412
   3-Hydroxy-5-oxohexanoyl-CoA + 13,16-Docosadienoic acid <=> 3-Hydroxy-5-oxohexanoate + (13Z,16Z)-Docosadi-13,16-enoyl-CoA

127351. R126413
   3-Hydroxy-5-oxohexanoyl-CoA + L-beta-Phenylalanine <=> 3-Hydroxy-5-oxohexanoate + beta-Phenylalanoyl-CoA

127352. R126414
   3-Hydroxy-5-oxohexanoate + 3-Methylfumaryl-CoA <=> Mesaconate + 3-Hydroxy-5-oxohexanoyl-CoA

127353. R126415
   3-Hydroxy-5-oxohexanoate + 2-Oxoglutaryl-CoA <=> 2-Oxoglutarate + 3-Hydroxy-5-oxohexanoyl-CoA

127354. R126416
   3-Hydroxy-5-oxohexanoate + (E)-4-(Trimethylammonio)but-2-enoyl-CoA <=> (E)-4-(Trimethylammonio)but-2-enoate + 3-Hydroxy-5-oxohexanoyl-CoA

127355. R126417
   3-Hydroxy-5-oxohexanoate + 3-[(3aS,4S,7aS)-7a-Methyl-1,5-dioxo-octahydro-1H-inden-4-yl]propanoyl-CoA <=> 3-Hydroxy-5-oxohexanoyl-CoA + 3-[(3aS,4S,7aS)-7a-Methyl-1,5-dioxo-octahydro-1H-inden-4-yl]propanoate

127356. R126418
   3-Hydroxy-5-oxohexanoate + (25S)-3-Oxocholest-4-en-26-oyl-CoA <=> 3-Hydroxy-5-oxohexanoyl-CoA + (25S)-3-Oxocholest-4-en-26-oate

127357. R133747
   ATP + CoA|CoenzymeA|CoA-SH| + 3-Hydroxy-5-oxohexanoate <=> Diphosphate + AMP + 3-Hydroxy-5-oxohexanoyl-CoA

127358. R125858
   3-Oxo-3-phenylpropanoate + (25S)-3-Oxocholest-4-en-26-oyl-CoA <=> Benzoyl acetyl-CoA + (25S)-3-Oxocholest-4-en-26-oate

127359. R125892
   2-Oxo-delta3-4,5,5-trimethylcyclopentenylacetate + (25S)-3-Oxocholest-4-en-26-oyl-CoA <=> [(1R)-2,2,3-Trimethyl-5-oxocyclopent-3-enyl]acetyl-CoA + (25S)-3-Oxocholest-4-en-26-oate

127360. R125934
   3-(Methylthio)propanoate + (25S)-3-Oxocholest-4-en-26-oyl-CoA <=> (25S)-3-Oxocholest-4-en-26-oate + 3-(Methylthio)propanoyl-CoA

127361. R125963
   Docosanoic acid + (25S)-3-Oxocholest-4-en-26-oyl-CoA <=> Docosanoyl-CoA + (25S)-3-Oxocholest-4-en-26-oate

127362. R125251
   (2S)-2-Methylacyl-CoA + Docosanoic acid <=> 2-Arylpropionate + Docosanoyl-CoA

127363. R125847
   Benzoyl acetyl-CoA + Docosanoic acid <=> 3-Oxo-3-phenylpropanoate + Docosanoyl-CoA

127364. R125880
   2-Oxo-delta3-4,5,5-trimethylcyclopentenylacetate + Docosanoyl-CoA <=> [(1R)-2,2,3-Trimethyl-5-oxocyclopent-3-enyl]acetyl-CoA + Docosanoic acid

127365. R125753
   2-Oxo-delta3-4,5,5-trimethylcyclopentenylacetate + (9Z,12Z,15Z)-Octadecatrienoyl-CoA <=> (9Z,12Z,15Z)-Octadecatrienoic acid + [(1R)-2,2,3-Trimethyl-5-oxocyclopent-3-enyl]acetyl-CoA

127366. R125747
   (9Z,12Z,15Z)-Octadecatrienoic acid + 2-Oxoglutaryl-CoA <=> 2-Oxoglutarate + (9Z,12Z,15Z)-Octadecatrienoyl-CoA

127367. R125748
   (9Z,12Z,15Z)-Octadecatrienoic acid + (E)-4-(Trimethylammonio)but-2-enoyl-CoA <=> (E)-4-(Trimethylammonio)but-2-enoate + (9Z,12Z,15Z)-Octadecatrienoyl-CoA

127368. R125749
   (9Z,12Z,15Z)-Octadecatrienoyl-CoA + 3-[(3aS,4S,7aS)-7a-Methyl-1,5-dioxo-octahydro-1H-inden-4-yl]propanoate <=> (9Z,12Z,15Z)-Octadecatrienoic acid + 3-[(3aS,4S,7aS)-7a-Methyl-1,5-dioxo-octahydro-1H-inden-4-yl]propanoyl-CoA

127369. R125857
   Benzoyl acetyl-CoA + 3-[(3aS,4S,7aS)-7a-Methyl-1,5-dioxo-octahydro-1H-inden-4-yl]propanoate <=> 3-Oxo-3-phenylpropanoate + 3-[(3aS,4S,7aS)-7a-Methyl-1,5-dioxo-octahydro-1H-inden-4-yl]propanoyl-CoA

127370. R125891
   2-Oxo-delta3-4,5,5-trimethylcyclopentenylacetate + 3-[(3aS,4S,7aS)-7a-Methyl-1,5-dioxo-octahydro-1H-inden-4-yl]propanoyl-CoA <=> [(1R)-2,2,3-Trimethyl-5-oxocyclopent-3-enyl]acetyl-CoA + 3-[(3aS,4S,7aS)-7a-Methyl-1,5-dioxo-octahydro-1H-inden-4-yl]propanoate

127371. R125933
   3-(Methylthio)propanoate + 3-[(3aS,4S,7aS)-7a-Methyl-1,5-dioxo-octahydro-1H-inden-4-yl]propanoyl-CoA <=> 3-[(3aS,4S,7aS)-7a-Methyl-1,5-dioxo-octahydro-1H-inden-4-yl]propanoate + 3-(Methylthio)propanoyl-CoA

127372. R125962
   Docosanoyl-CoA + 3-[(3aS,4S,7aS)-7a-Methyl-1,5-dioxo-octahydro-1H-inden-4-yl]propanoate <=> Docosanoic acid + 3-[(3aS,4S,7aS)-7a-Methyl-1,5-dioxo-octahydro-1H-inden-4-yl]propanoyl-CoA

127373. R126017
   Tetracosanoyl-CoA + 3-[(3aS,4S,7aS)-7a-Methyl-1,5-dioxo-octahydro-1H-inden-4-yl]propanoate <=> Tetracosanoic acid + 3-[(3aS,4S,7aS)-7a-Methyl-1,5-dioxo-octahydro-1H-inden-4-yl]propanoyl-CoA

127374. R126043
   (15Z)-Tetracosenoic acid + 3-[(3aS,4S,7aS)-7a-Methyl-1,5-dioxo-octahydro-1H-inden-4-yl]propanoyl-CoA <=> Tetracosenoyl-CoA + 3-[(3aS,4S,7aS)-7a-Methyl-1,5-dioxo-octahydro-1H-inden-4-yl]propanoate

127375. R125955
   (15Z)-Tetracosenoic acid + Docosanoyl-CoA <=> Docosanoic acid + Tetracosenoyl-CoA

127376. R126010
   (15Z)-Tetracosenoic acid + Tetracosanoyl-CoA <=> Tetracosanoic acid + Tetracosenoyl-CoA

127377. R126026
   (15Z)-Tetracosenoic acid + Phenylglyoxylyl-CoA <=> alpha-Oxo-benzeneacetic acid + Tetracosenoyl-CoA

127378. R126034
   (15Z)-Tetracosenoic acid + (+)-7-Isojasmonic acid CoA <=> (-)-Jasmonic acid + Tetracosenoyl-CoA

127379. R126038
   (15Z)-Tetracosenoic acid + beta-Phenylalanoyl-CoA <=> Tetracosenoyl-CoA + L-beta-Phenylalanine

127380. R126039
   (15Z)-Tetracosenoic acid + 3-Methylfumaryl-CoA <=> Mesaconate + Tetracosenoyl-CoA

127381. R126041
   (15Z)-Tetracosenoic acid + 2-Oxoglutaryl-CoA <=> 2-Oxoglutarate + Tetracosenoyl-CoA

127382. R126042
   (15Z)-Tetracosenoic acid + (E)-4-(Trimethylammonio)but-2-enoyl-CoA <=> (E)-4-(Trimethylammonio)but-2-enoate + Tetracosenoyl-CoA

127383. R126044
   (15Z)-Tetracosenoic acid + (25S)-3-Oxocholest-4-en-26-oyl-CoA <=> Tetracosenoyl-CoA + (25S)-3-Oxocholest-4-en-26-oate

127384. R126045
   (15Z)-Tetracosenoic acid + Benzylsuccinyl-CoA <=> Benzylsuccinate + Tetracosenoyl-CoA

127385. R126046
   (15Z)-Tetracosenoic acid + Cyclohexane-1-carboxyl-CoA <=> Cyclohexane-1-carboxylate + Tetracosenoyl-CoA

127386. R126047
   (15Z)-Tetracosenoic acid + (3R)-3-Isopropenyl-6-oxoheptanoyl-CoA <=> (3R)-3-Isopropenyl-6-oxoheptanoate + Tetracosenoyl-CoA

127387. R126048
   (15Z)-Tetracosenoic acid + trans-2-Methyl-5-isopropylhexa-2,5-dienoyl-CoA <=> trans-2-Methyl-5-isopropylhexa-2,5-dienoic acid + Tetracosenoyl-CoA

127388. R126049
   (15Z)-Tetracosenoic acid + 3-Isopropylbut-3-enoyl-CoA <=> 3-Isopropyl-3-butenoic acid + Tetracosenoyl-CoA

127389. R126050
   (15Z)-Tetracosenoic acid + 5-Hydroxyferuloyl-CoA <=> 5-Hydroxyferulic acid methyl ester + Tetracosenoyl-CoA

127390. R126051
   (15Z)-Tetracosenoic acid + Pseudoecgonyl-CoA <=> Ecgonine + Tetracosenoyl-CoA

127391. R126459
   Tetracosenoyl-CoA + Aluminum acetoacetate <=> 2 Acetoacetate + Acetoacetyl-CoA + (15Z)-Tetracosenoic acid

127392. R126455
   Docosanoyl-CoA + Aluminum acetoacetate <=> 2 Acetoacetate + Acetoacetyl-CoA + Docosanoic acid

127393. R126456
   Tetracosanoyl-CoA + Aluminum acetoacetate <=> 2 Acetoacetate + Acetoacetyl-CoA + Tetracosanoic acid

127394. R126457
   Icosenoyl-CoA + Aluminum acetoacetate <=> 2 Acetoacetate + Acetoacetyl-CoA + Icosenoic acid

127395. R126164
   (3R)-3-Isopropenyl-6-oxoheptanoyl-CoA + Icosenoic acid <=> (3R)-3-Isopropenyl-6-oxoheptanoate + Icosenoyl-CoA

127396. R126186
   trans-2-Methyl-5-isopropylhexa-2,5-dienoyl-CoA + Icosenoic acid <=> trans-2-Methyl-5-isopropylhexa-2,5-dienoic acid + Icosenoyl-CoA

127397. R126207
   3-Isopropylbut-3-enoyl-CoA + Icosenoic acid <=> 3-Isopropyl-3-butenoic acid + Icosenoyl-CoA

127398. R126228
   5-Hydroxyferuloyl-CoA + Icosenoic acid <=> 5-Hydroxyferulic acid methyl ester + Icosenoyl-CoA

127399. R126295
   Sulfoacetate + Icosenoyl-CoA <=> Icosenoic acid + Sulfoacetyl-CoA

127400. R126312
   Phenylglyoxylyl-CoA + Icosenoic acid <=> alpha-Oxo-benzeneacetic acid + Icosenoyl-CoA

127401. R126379
   (11Z,14Z,17Z)-Icosatrienoyl-CoA + Icosenoic acid <=> Icosatrienoic acid + Icosenoyl-CoA

127402. R126380
   (11Z,14Z,17Z)-Icosatrienoyl-CoA + 13,16-Docosadienoic acid <=> Icosatrienoic acid + (13Z,16Z)-Docosadi-13,16-enoyl-CoA

127403. R126382
   (11Z,14Z,17Z)-Icosatrienoyl-CoA + 3-[(3aS,4S,7aS)-7a-Methyl-1,5-dioxo-octahydro-1H-inden-4-yl]propanoate <=> Icosatrienoic acid + 3-[(3aS,4S,7aS)-7a-Methyl-1,5-dioxo-octahydro-1H-inden-4-yl]propanoyl-CoA

127404. R126383
   (11Z,14Z,17Z)-Icosatrienoyl-CoA + L-beta-Phenylalanine <=> Icosatrienoic acid + beta-Phenylalanoyl-CoA